Pyrimidine catabolism in Methyloversatilis universalis Fam50001
Subsystem of AGORA2 Methyloversatilis universalis Fam50001, a genome-scale metabolic model of Methyloversatilis universalis Fam50001, version 2.01. It holds 8 reactions and 6 genes.
Reactions are grouped by the subsystem they have in other AGORA2 strains.

1. DUTP Diphosphatase, EC 3.6.1.-, 3.6.1.23, 3.6.1.9
   dUTP + Water → dUMP + proton + Diphosphate  (cytoplasm)
   Genes: g.216519.CDS.433 or g.216519.CDS.3336

2. 5-Nucleotidase (dUMP), EC 3.1.3.5, 3.1.3.89
   dUMP + Water → Deoxyuridine + hydrogenphosphate  (cytoplasm)
   Genes: g.216519.CDS.3754 or g.216519.CDS.686

3. 5-Nucleotidase (dCMP), EC 3.1.3.5, 3.1.3.89
   dCMP + Water → Deoxycytidine + hydrogenphosphate  (cytoplasm)
   Genes: g.216519.CDS.3754

4. 5-Nucleotidase (CMP), EC 3.1.3.5, 3.1.3.91
   CMP + Water → Cytidine + hydrogenphosphate  (cytoplasm)
   Genes: g.216519.CDS.3754

5. 5-Nucleotidase (dTMP), EC 3.1.3.35, 3.1.3.5, 3.1.3.89
   dTMP + Water → hydrogenphosphate + Thymidine  (cytoplasm)
   Genes: g.216519.CDS.3754

6. Thymidine Phosphorylase, EC 2.4.2.2, 2.4.2.4
   hydrogenphosphate + Thymidine ⇌ 2-Deoxy-D-ribose 1-phosphate + Thymine  (cytoplasm)
   Genes: g.216519.CDS.1989

7. P1,P4-Bis(5-nucleosyl)-tetraphosphate nucleotidohydrolase, EC 3.6.1.17
   Water + P1,P4-Bis(5-uridyl) tetraphosphate; UppppU ⇌ 2 proton + UMP + UTP  (cytoplasm)
   Genes: g.216519.CDS.3193

8. 5-Nucleotidase (UMP), EC 3.1.3.5
   Water + UMP → hydrogenphosphate + Uridine  (cytoplasm)
   Genes: g.216519.CDS.3754